One subsystem of AGORA2 Enterococcus faecalis 7330257 1, a genome-scale metabolic model of Enterococcus faecalis 7330257 1, version 2.01: 4 reactions and 5 genes.

- Dimethylallyl diphosphate + Isopentenyl diphosphate -> Geranyl diphosphate + Diphosphate in the cytosol. Dimethylallyltranstransferase (EC 2.5.1.1), encoded by Q9W_RS11085 and unknown genes. Rhea 22411; KEGG R01658; MetaNetX MNXR97512.
- Geranyl diphosphate + Isopentenyl diphosphate -> Farnesyl diphosphate + Diphosphate in the cytosol. Geranyltranstransferase (EC 2.5.1.10), encoded by unknown genes and Q9W_RS11085 and unknown gene. Rhea 19364; KEGG R02003; MetaNetX MNXR99634.
- Farnesyl diphosphate + Isopentenyl diphosphate -> 2-trans,6-trans,10-trans-geranylgeranyl diphosphate(3-) + Diphosphate in the cytosol. Farnesyltranstransferase (EC 2.5.1.29), encoded by (Q9W_RS16325 or Q9W_RS07645) or Q9W_RS16320. MetaNetX MNXR55435.
- Farnesyl diphosphate + Isopentenyl diphosphate -> Diphosphate + trans,trans,cis-Geranylgeranyl diphosphate in the cytosol. Farnesyltranstransferase (Trans, Trans, Cis-Geranylgeranyl Diphosphate-Generating) (EC 2.5.1.-), encoded by Q9W_RS09290. MetaNetX MNXR99666.

Subsystem: Cholesterol metabolism